Glycine, serine and threonine metabolism - Mesomycoplasma hyorhinis SK76
KEGG pathway mhs00260
Organism: Mesomycoplasma hyorhinis SK76 (Prokaryotes > Bacteria > Mycoplasmatota > Mesomycoplasma)
Genes are placed on KEGG's reference pathway by orthology. The organism may not use every step.
Class: Metabolism > Amino acid metabolism

Serine is derived from 3-phospho-D-glycerate, an intermediate of glycolysis, and glycine is derived from serine. Threonine is an essential amino acid, which animals cannot synthesize. In bacteria and plants, threonine is derived from aspartate.

Reactions:
Glycine <=> L-Serine. 5,10-Methylenetetrahydrofolate + Glycine + H2O <=> Tetrahydrofolate + L-Serine (R00945, EC 2.1.2.1). Catalysed by glycine hydroxymethyltransferase: MOS_182.
Dihydrolipoylprotein => Lipoylprotein. Dihydrolipoylprotein + NAD+ <=> Lipoylprotein + NADH + H+ (R03815, EC 1.8.1.4). Catalysed by dihydrolipoyl dehydrogenase: MOS_009, MOS_584.
2-Phospho-D-glycerate <=> 3-Phospho-D-glycerate (R01518, EC 5.4.2.12). Catalysed by 2,3-bisphosphoglycerate-independent phosphoglycerate mutase: MOS_693.
